# Cardiolipin Biosynthesis CL(16:0/16:1(9Z)/16:0/16:1(9Z)) (SMP0068504, PW069517)

Organism: Mus musculus
Category: Metabolic

## Description
Cardiolipin (CL) is an important component of the inner mitochondrial membrane where it constitutes about 20% of the total lipid composition. It is essential for the optimal function of numerous enzymes that are involved in mitochondrial energy metabolism (Wikipedia). Cardiolipin biosynthesis occurs mainly in the mitochondria, but there also exists an alternative synthesis route for CDP-diacylglycerol that takes place in the endoplasmic reticulum. This second route may supplement this pathway. All membrane-localized enzymes are coloured dark green in the image. First, dihydroxyacetone phosphate (or glycerone phosphate) from glycolysis is used by the cytosolic enzyme glycerol-3-phosphate dehydrogenase [NAD(+)] to synthesize sn-glycerol 3-phosphate. Second, the mitochondrial outer membrane enzyme glycerol-3-phosphate acyltransferase esterifies an acyl-group to the sn-1 position of sn-glycerol 3-phosphate to form 1-acyl-sn-glycerol 3-phosphate (lysophosphatidic acid or LPA). Third, the enzyme 1-acyl-sn-glycerol-3-phosphate acyltransferase converts LPA into phosphatidic acid (PA or 1,2-diacyl-sn-glycerol 3-phosphate) by esterifying an acyl-group to the sn-2 position of the glycerol backbone. PA is then transferred to the inner mitochondrial membrane to continue cardiolipin synthesis. Fourth, magnesium-dependent phosphatidate cytidylyltransferase catalyzes the conversion of PA into CDP-diacylglycerol. Fifth, CDP-diacylglycerol--glycerol-3-phosphate 3-phosphatidyltransferase synthesizes phosphatidylglycerophosphate (PGP). Sixth, phosphatidylglycerophosphatase and protein-tyrosine phosphatase dephosphorylates PGP to form phosphatidylglycerol (PG). Last, cardiolipin synthase catalyzes the synthesis of cardiolipin by transferring a phosphatidyl group from a second CDP-diacylglycerol to PG. It requires a divalent metal cation cofactor.

## Proteins
Glycerol-3-phosphate acyltransferase 1, mitochondrial (Gpam, Q61586); Phosphatidylglycerophosphatase and protein-tyrosine phosphatase 1 (Ptpmt1, Q66GT5); CDP-diacylglycerol--glycerol-3-phosphate 3-phosphatidyltransferase, mitochondrial (Pgs1, Q8BHF7); Phosphatidate cytidylyltransferase 2 (Cds2, Q99L43); 1-acyl-sn-glycerol-3-phosphate acyltransferase epsilon (Agpat5, Q9D1E8); Cardiolipin synthase (CMP-forming) (Crls1, Q80ZM8); Glycerol-3-phosphate dehydrogenase [NAD(+)], cytoplasmic (Gpd1, P13707)

## Metabolites
CDP-DG(16:0/16:1(9Z)); CL(16:0/16:1(9Z)/16:0/16:1(9Z)); Coenzyme A; Cytidine monophosphate; Cytidine triphosphate; Dihydroxyacetone phosphate; Glycerol 3-phosphate; Hydrogen Ion; LPA(16:0/0:0); NAD; NADH; PA(16:0/16:1(9Z)); PG(16:0/16:1(9Z)); PGP(16:0/16:1(9Z)); Palmitoleyl-CoA; Palmityl-CoA; Phosphate; Pyrophosphate; Water

## Steps
1. NADH + Dihydroxyacetone phosphate + Hydrogen Ion => NAD + Glycerol 3-phosphate; catalyst: Glycerol-3-phosphate dehydrogenase [NAD(+)], cytoplasmic (Gpd1)
2. Palmityl-CoA + Glycerol 3-phosphate => Coenzyme A + LPA(16:0/0:0); catalyst: Glycerol-3-phosphate acyltransferase 1, mitochondrial (Gpam)
3. LPA(16:0/0:0) + Palmitoleyl-CoA => Coenzyme A + PA(16:0/16:1(9Z)); catalyst: 1-acyl-sn-glycerol-3-phosphate acyltransferase epsilon (Agpat5)
4. Transport: PA(16:0/16:1(9Z)) [Mitochondrial Outer Membrane] => PA(16:0/16:1(9Z)) [Mitochondrial Inner Membrane]
5. Cytidine triphosphate + PA(16:0/16:1(9Z)) => CDP-DG(16:0/16:1(9Z)) + Pyrophosphate; catalyst: Phosphatidate cytidylyltransferase 2 (Cds2); EC 2.7.7.41
6. CDP-DG(16:0/16:1(9Z)) + Glycerol 3-phosphate => PGP(16:0/16:1(9Z)) + Cytidine monophosphate; catalyst: CDP-diacylglycerol--glycerol-3-phosphate 3-phosphatidyltransferase, mitochondrial (Pgs1); EC 2.7.8.5
7. PGP(16:0/16:1(9Z)) + Water => PG(16:0/16:1(9Z)) + Phosphate; catalyst: Phosphatidylglycerophosphatase and protein-tyrosine phosphatase 1 (Ptpmt1)
8. PG(16:0/16:1(9Z)) + CDP-DG(16:0/16:1(9Z)) => Cytidine monophosphate + CL(16:0/16:1(9Z)/16:0/16:1(9Z)); catalyst: Cardiolipin synthase (CMP-forming) (Crls1)

## Linked pathways
Glycolysis via Dihydroxyacetone phosphate